One subsystem of Tepidimicrobiaceae_MAG_02_testmultiplegenomes (TheMEMOLab/SalmonMicrobialGenomeAtlas_SMGA), a genome-scale metabolic model of an organism or community that the file does not name: 3 reactions and 6 genes.
The model file names no subsystems; reactions are grouped by the subsystem or pathway that their identifiers have in BiGG, VMH, KEGG or MetaCyc, so a group may be only a fragment of its pathway.

- ATP + L-Glutamate + Dihydropteroate → H+ + ADP + Phosphate + 7,8-Dihydrofolate in the cytosol. 7 8 dihydropteroate L glutamate ligase ADP forming (EC 6.3.2.12, 6.3.2.17), encoded by Tepidimicrobiaceae_MAG_02__testmultiplegenomes.RAST.CDS.2447 and Tepidimicrobiaceae_MAG_02__testmultiplegenomes.RAST.CDS.2447.
- 2,5-Diaminopyrimidine nucleoside triphosphate ⇌ 2,5-Diamino-6-(5-triphosphoryl-3,4-trihydroxy-2-oxopentyl)- amino-4-oxopyrimidine in the cytosol. 2 5 Diaminopyrimidine nucleoside triphosphate mutase (EC 3.5.4.16), encoded by Tepidimicrobiaceae_MAG_02__testmultiplegenomes.RAST.CDS.294 or Tepidimicrobiaceae_MAG_02__testmultiplegenomes.RAST.CDS.2172 or Tepidimicrobiaceae_MAG_02__testmultiplegenomes.RAST.CDS.697 or Tepidimicrobiaceae_MAG_02__testmultiplegenomes.RAST.CDS.71.
- 2,5-Diamino-6-(5-triphosphoryl-3,4-trihydroxy-2-oxopentyl)- amino-4-oxopyrimidine → H2O + 2-Amino-4-hydroxy-6-(erythro-1,2,3-trihydroxypropyl)dihydropteridine triphosphate in the cytosol. 2 Amino 4 hydroxy 6 erythro 1 2 3 trihydroxypropyl dihydropteridine triphosphate hydrolase (EC 3.5.4.16), encoded by Tepidimicrobiaceae_MAG_02__testmultiplegenomes.RAST.CDS.452.

Genes: Tepidimicrobiaceae_MAG_02__testmultiplegenomes.RAST.CDS.2447, Tepidimicrobiaceae_MAG_02__testmultiplegenomes.RAST.CDS.452, Tepidimicrobiaceae_MAG_02__testmultiplegenomes.RAST.CDS.294, Tepidimicrobiaceae_MAG_02__testmultiplegenomes.RAST.CDS.2172, Tepidimicrobiaceae_MAG_02__testmultiplegenomes.RAST.CDS.697, Tepidimicrobiaceae_MAG_02__testmultiplegenomes.RAST.CDS.71

Subsystem: Folate biosynthesis